Nucleotide Metabolism in an organism or community that the file does not name
Subsystem of SRR9205657.asm1 (Gibbons-Lab/2021_microbiome_course_data), a genome-scale metabolic model of an organism or community that the file does not name. It holds 47 reactions and 19 genes.
The model file names no subsystems; reactions are grouped by the subsystem or pathway that their identifiers have in BiGG, VMH, KEGG or MetaCyc, so a group may be only a fragment of its pathway.

1. Adenylate kinase (Inorganic triphosphate), EC 2.7.4.3
   AMP + Inorganic triphosphate ⇌ ADP + Diphosphate  (cytosol)
   Genes: k141_102_201

2. Adenylate kinase (Inorganic triphosphate)
   AMP + Inorganic triphosphate ⇌ ADP + Diphosphate  (cytosol)
   Genes: k141_102_201

3. NCAIR synthetase and NCAIR mutase
   5-amino-1-(5-phospho-D-ribosyl)imidazole + ATP + Bicarbonate → 5-amino-1-(5-phospho-D-ribosyl)imidazole-4-carboxylate + ADP + H+ + Phosphate  (cytosol)
   Genes: k141_111_103

4. Aspartate carbamoyltransferase
   L-Aspartate + Carbamoyl phosphate → N-Carbamoyl-L-aspartate + H+ + Phosphate  (cytosol)
   Genes: k141_77_25

5. ATP pyridoxal 5'-phosphotransferase
   ATP + Pyridoxamine → ADP + Pyridoxamine 5'-phosphate + H+  (cytosol)
   Genes: k141_66_5

6. DTTP cytidine 5'-phosphotransferase
   Cytidine + DTTP ⇌ CMP + DTDP + H+  (cytosol)
   Genes: k141_65_59

7. CMP deaminase, EC 3.5.4.12
   CMP + H2O + H+ → Ammonium + UMP  (cytosol)
   Genes: k141_62_7 or k141_72_56

8. CTP synthase  NH3, EC 6.3.4.2
   ATP + Ammonium + UTP → ADP + CTP + 2 H+ + Phosphate  (cytosol)
   Genes: k141_146_25

9. Cytidine kinase (ATP)
   ATP + Cytidine → ADP + CMP + H+  (cytosol)
   Genes: k141_65_59

10. Cytidine kinase (GTP)
   Cytidine + GTP → CMP + GDP + H+  (cytosol)
   Genes: k141_65_59

11. Cytidylate kinase (dCMP,dGTP)
   Cytidine + DGTP ⇌ CMP + DGDP + H+  (cytosol)
   Genes: k141_65_59

12. DATP cytidine 5'-phosphotransferase
   Cytidine + DATP → CMP + DADP + H+  (cytosol)
   Genes: k141_65_59

13. DATP uridine 5'-phosphotransferase
   DATP + Uridine → DADP + UMP + H+  (cytosol)
   Genes: k141_65_59

14. DCTP cytidine 5'-phosphotransferase
   Cytidine + DCTP → CMP + DCDP + H+  (cytosol)
   Genes: k141_65_59

15. DGTP uridine 5'-phosphotransferase
   DGTP + Uridine → DGDP + UMP + H+  (cytosol)
   Genes: k141_65_59

16. Dihydoorotic acid dehydrogenase NAD
   (S)-Dihydroorotate + NAD+ → H+ + NADH + Orotate  (cytosol)
   Genes: k141_21_8 and k141_21_9

17. Deoxyribokinase
   ATP + Deoxyribose → 2-Deoxy-D-ribose 5-phosphate + ADP + H+  (cytosol)
   Genes: k141_125_70

18. DTTP uridine 5'-phosphotransferase
   DTTP + Uridine → DTDP + UMP + H+  (cytosol)
   Genes: k141_65_59

19. DUTP cytidine 5'-phosphotransferase
   Cytidine + DUTP → CMP + DUDP + H+  (cytosol)
   Genes: k141_65_59

20. DUTP diphosphatase
   DUTP + H2O → DUMP + Diphosphate + H+  (cytosol)
   Genes: k141_152_15

21. 5'-nucleotidase (dUMP)
   DUMP + H2O → Deoxyuridine + Phosphate  (cytosol)
   Genes: k141_111_72 or k141_41_203

22. Deoxyuridine kinase (ATP:Deoxyuridine)
   ATP + Deoxyuridine → ADP + DUMP + H+  (cytosol)
   Genes: k141_41_203

23. Deoxyuridine phosphorylase
   Deoxyuridine + Phosphate ⇌ 2-Deoxy-D-ribose 1-phosphate + Uracil  (cytosol)
   Genes: k141_86_41

24. Purine-nucleoside phosphorylase (Deoxyadenosine)
   Deoxyadenosine + Phosphate ⇌ 2-Deoxy-D-ribose 1-phosphate + Adenine  (cytosol)
   Genes: k141_86_41

25. Purine-nucleoside phosphorylase (Deoxyguanosine)
   Deoxyguanosine + Phosphate ⇌ 2-Deoxy-D-ribose 1-phosphate + Guanine  (cytosol)
   Genes: k141_86_41

26. Purine-nucleoside phosphorylase (Deoxyinosine)
   Deoxyinosine + Phosphate ⇌ 2-Deoxy-D-ribose 1-phosphate + Hypoxanthine  (cytosol)
   Genes: k141_86_41

27. Purine-nucleoside phosphorylase (Inosine)
   Inosine + Phosphate ⇌ Hypoxanthine + Alpha-D-Ribose 1-phosphate  (cytosol)
   Genes: k141_86_41

28. Purine-nucleoside phosphorylase (Adenosine)
   Adenosine + Phosphate ⇌ Adenine + Alpha-D-Ribose 1-phosphate  (cytosol)
   Genes: k141_86_41

29. Purine-nucleoside phosphorylase (Xanthosine)
   Phosphate + Xanthosine ⇌ Alpha-D-Ribose 1-phosphate + Xanthine  (cytosol)
   Genes: k141_86_41

30. DUTP uridine 5'-phosphotransferase
   DUTP + Uridine → DUDP + UMP + H+  (cytosol)
   Genes: k141_65_59

31. Glutamyl-tRNA synthetase
   ATP + L-Glutamate + TRNA (Glu) → AMP + L-Glutamyl-tRNA(Glu) + Diphosphate  (cytosol)
   Genes: k141_48_7

32. 5-Methylcytosine aminohydrolase, EC 3.5.4.1
   5-Methylcytosine + H2O + H+ → Ammonium + Thymine  (cytosol)
   Genes: k141_41_165

33. Nucleoside triphosphate pyrophosphorylase (ditp)
   DITP(4-) + H2O → DIMP C10H12N4O7P + Diphosphate + H+  (cytosol)
   Genes: k141_123_155

34. Nucleoside triphosphate pyrophosphorylase (xtp)
   H2O + XTP → Diphosphate + Xanthosine 5'-phosphate + H+  (cytosol)
   Genes: k141_123_155

35. Nucleoside triphosphate pyrophosphorylase (dgtp)
   DGTP + H2O → DGMP + Diphosphate + H+  (cytosol)
   Genes: k141_123_155

36. Nucleoside triphosphate pyrophosphorylase (gtp)
   GTP + H2O → GMP + Diphosphate + H+  (cytosol)
   Genes: k141_123_155

37. Nucleoside triphosphate pyrophosphorylase (utp)
   H2O + UTP → Diphosphate + UMP + H+  (cytosol)
   Genes: k141_123_155

38. Nucleoside triphosphate pyrophosphorylase (itp)
   H2O + ITP → IMP + Diphosphate + H+  (cytosol)
   Genes: k141_123_155

39. Purine-nucleoside phosphorylase (Guanosine)
   Guanosine + Phosphate → Guanine + Alpha-D-Ribose 1-phosphate  (cytosol)
   Genes: k141_86_41

40. Thymidine kinase (ATP:thymidine)
   ATP + Thymidine → ADP + DTMP + H+  (cytosol)
   Genes: k141_41_203

41. UTP cytidine 5'-phosphotransferase
   Cytidine + UTP → CMP + UDP + H+  (cytosol)
   Genes: k141_65_59

42. DCTP uridine 5'-phosphotransferase
   DCTP + Uridine → DCDP + UMP + H+  (cytosol)
   Genes: k141_65_59

43. UTP uridine 5'-phosphotransferase
   Uridine + UTP → UDP + UMP + H+  (cytosol)
   Genes: k141_65_59

44. Uridine kinase (ATP:Uridine)
   ATP + Uridine → ADP + UMP + H+  (cytosol)
   Genes: k141_65_59

45. Uridine kinase (GTP:Uridine)
   GTP + Uridine → GDP + UMP + H+  (cytosol)
   Genes: k141_65_59

46. Uridine kinase (ITP:Uridine)
   ITP + Uridine → IDP + UMP + H+  (cytosol)
   Genes: k141_65_59

47. ITP cytidine 5'-phosphotransferase
   Cytidine + ITP → CMP + IDP + H+  (cytosol)
   Genes: k141_8_121

Genes: k141_102_201, k141_111_103, k141_77_25, k141_66_5, k141_65_59, k141_62_7, k141_72_56, k141_146_25, k141_21_8, k141_21_9, k141_125_70, k141_41_203, k141_86_41, k141_152_15, k141_48_7, k141_41_165, k141_111_72, k141_123_155, k141_8_121